One subsystem of Pseudomonas_aeruginosa_W60856_SEED_model (liaochen1988/Source_code_for_Pseudomonas_Metabolomics_Paper), a genome-scale metabolic model of Pseudomonas aeruginosa: 7 reactions and 10 genes.
The model file names no subsystems; reactions are grouped by the subsystem or pathway that their identifiers have in BiGG, VMH, KEGG or MetaCyc, so a group may be only a fragment of its pathway.

1. chenodeoxycholoyltaurine amidohydrolase, EC 3.5.1.24, 3.5.1.74
   H2O + Taurochenodeoxycholate <=> Taurine + Chenodiol  (cytosol_0)
   Genes: fig|287.6620.peg.1645 or fig|287.6620.peg.5857 or fig|287.6620.peg.6422 or fig|287.6620.peg.6476

2. Taurocholate amidohydrolase, EC 3.5.1.24
   H2O + Taurocholate <=> Taurine + Cholate  (cytosol_0)
   Genes: fig|287.6620.peg.1645 or fig|287.6620.peg.6476 or fig|287.6620.peg.5857 or fig|287.6620.peg.6422

3. choloyl-CoA hydrolase, EC 3.1.2.27
   H2O + Choloyl-CoA <=> CoA + 2 H+ + Cholate  (cytosol_0)
   Genes: fig|287.6620.peg.1579

4. Glycocholate amidohydrolase, EC 3.5.1.24
   H2O + Glycocholate <=> Glycine + Cholate  (cytosol_0)
   Genes: fig|287.6620.peg.6476 or fig|287.6620.peg.6422 or fig|287.6620.peg.5857 or fig|287.6620.peg.1645

5. Glycochenodeoxycholate amidohydrolase, EC 3.5.1.24
   H2O + Glycochenodeoxycholate <=> Glycine + Chenodiol  (cytosol_0)
   Genes: fig|287.6620.peg.1645 or fig|287.6620.peg.6422 or fig|287.6620.peg.5857 or fig|287.6620.peg.6476

6. 3alpha 7alpha 12alpha 24 tetrahydroxy 5beta cholestanoyl CoA NAD oxidoreductase, EC 1.1.1.35
   NAD + 3alpha,7alpha,12alpha,24-Tetrahydroxy-5beta-cholestanoyl-CoA <=> NADH + H+ + 3alpha,7alpha,12alpha-Trihydroxy-5beta-24-oxocholestanoyl-CoA  (cytosol_0)
   Genes: fig|287.6620.peg.2628 or fig|287.6620.peg.6114 or fig|287.6620.peg.4165 or fig|287.6620.peg.4277 or fig|287.6620.peg.3276

7. 3alpha 7alpha 24 trihydroxy 5beta cholestanoyl CoA NAD oxidoreductase, EC 1.1.1.35
   NAD + 3alpha,7alpha,24-Trihydroxy-5beta-cholestanoyl-CoA <=> NADH + H+ + 3alpha,7alpha-Dihydroxy-5beta-24-oxocholestanoyl-CoA  (cytosol_0)
   Genes: fig|287.6620.peg.2628 or fig|287.6620.peg.4165 or fig|287.6620.peg.6114 or fig|287.6620.peg.4277 or fig|287.6620.peg.3276

Subsystem: Primary bile acid biosynthesis